Path2Models BMID000000141794: Nicotinate and nicotinamide metabolism
Organism: Halanaerobium sp. (strain sapolanicus)
24 reactions and 25 genes.
The model assigns no subsystems; reactions are grouped by the KEGG pathway of their KEGG reaction, so a group may be only a fragment of its pathway. Arrows are two-way because the pipeline did not curate directions.

1. L-aspartate:oxygen oxidoreductase, EC 1.4.3.16
   H(+) + hydrogen peroxide + Iminoaspartate <-> dioxygen + L-aspartate(1-)  (intracellular)
   Genes: Halsa_0361 or MetaCyc_GHYV_370_MONOMER

2. L-aspartate:NADP+ oxidoreductase (deaminating), EC 1.4.1.21
   H(+) + H(+) + Iminoaspartate + NADPH <-> L-aspartate(1-) + NADP(+)  (intracellular)
   Genes: Halsa_0361

3. L-aspartate:NAD+ oxidoreductase (deaminating), EC 1.4.1.21
   H(+) + H(+) + NADH(2-) + Iminoaspartate <-> L-aspartate(1-) + NAD(+)  (intracellular)
   Genes: Halsa_0361

4. deamido-NAD+:ammonia ligase (AMP-forming), EC 6.3.1.5, 6.3.5.1
   H(+) + diphosphate(3-) + AMP + NAD(+) <-> NH4(+) + ATP + deamido-NAD(2-)  (intracellular)
   Genes: Halsa_1145 or Halsa_2141 or MetaCyc_GHYV_1158_MONOMER or MetaCyc_GHYV_2207_MONOMER

5. ATP:nicotinamide-nucleotide adenylyltransferase, EC 2.7.7.1, 2.7.7.18
   H(+) + nicotinate beta-D-ribonucleotide + ATP <-> diphosphate(3-) + deamido-NAD(2-)  (intracellular)
   Genes: Halsa_1707 or MetaCyc_GHYV_1748_MONOMER

6. Deamido-NAD+:L-glutamine amido-ligase (AMP-forming), EC 6.3.1.5, 6.3.5.1
   H2O + ATP + deamido-NAD(2-) + L-glutamine zwitterion <-> H(+) + diphosphate(3-) + AMP + NAD(+) + L-glutamate  (intracellular)
   Genes: Halsa_1145 or Halsa_2141

7. ATP:nicotinamide-nucleotide adenylyltransferase, EC 2.7.7.1, 2.7.7.18
   H(+) + ATP + beta-nicotinamide D-ribonucleotide <-> diphosphate(3-) + NAD(+)  (intracellular)
   Genes: Halsa_1707

8. ATP:NAD+ 2'-phosphotransferase, EC 2.7.1.23
   H(+) + NADP(+) + ADP <-> ATP + NAD(+)  (intracellular)
   Genes: Halsa_1387 or MetaCyc_GHYV_798_MONOMER or MetaCyc_GHYV_934_MONOMER or MetaCyc_GHYV_1407_MONOMER

9. NADPH:NAD+ oxidoreductase, EC 1.6.1.1, 1.6.1.2
   NADPH + NAD(+) <-> NADH(2-) + NADP(+)  (intracellular)
   Genes: Halsa_1387

10. 6-hydroxy-3-succinoylpyridine hydrolase, EC 1.14.13.163, 3.7.1.-
   2 H(+) + 2 NADH(2-) + dioxygen + 4-(6-hydroxypyridin-3-yl)-4-oxobutanoate <-> 4-oxobutanoate + H2O + 2 NAD(+) + pyridine-2,5-diol  (intracellular)

11. 2,5-dihydroxypyridine:oxygen 5,6-oxidoreductase, EC 1.13.11.9
   H(+) + N-formylmaleamate <-> dioxygen + pyridine-2,5-diol  (intracellular)

12. NADP+ 2'-phosphohydrolase, EC 3.1.3.-
   H2O + NADP(+) <-> NAD(+) + phosphate  (intracellular)

13. NAD+ phosphohydrolase, EC 3.6.1.22, 3.6.1.9, 6.5.1.2
   H2O + NAD(+) <-> 2 H(+) + AMP + beta-nicotinamide D-ribonucleotide  (intracellular)

14. Nicotinamide ribonucleotide phosphohydrolase, EC 3.1.3.5
   H2O + beta-nicotinamide D-ribonucleotide <-> beta-nicotinamide D-riboside + phosphate  (intracellular)
   Genes: Halsa_1290 or MetaCyc_GHYV_946_MONOMER

15. N-Ribosylnicotinamide:orthophosphate ribosyltransferase, EC 2.4.2.1
   H(+) + nicotinamide + alpha-D-ribose 1-phosphate(2-) <-> beta-nicotinamide D-riboside + phosphate  (intracellular)
   Genes: Halsa_0963 or Halsa_1381

16. Nicotinate-nucleotide:pyrophosphate phosphoribosyltransferase (carboxylating), EC 2.4.2.19
   2 H(+) + 5-phosphoribosyl diphosphate + quinolinate(2-) <-> diphosphate(3-) + CO(2) + nicotinate beta-D-ribonucleotide  (intracellular)
   Genes: Halsa_0362 or MetaCyc_GHYV_1399_MONOMER or MetaCyc_GHYV_371_MONOMER

17. Nicotinate D-ribonucleotide phosphohydrolase, EC 3.1.3.5
   nicotinate beta-D-ribonucleotide + H2O <-> beta-D-ribosylnicotinate + phosphate  (intracellular)
   Genes: Halsa_1290

18. Nicotinate D-ribonucleoside:orthophosphate ribosyltransferase, EC 2.4.2.1
   H(+) + nicotinate + alpha-D-ribose 1-phosphate(2-) <-> beta-D-ribosylnicotinate + phosphate  (intracellular)
   Genes: Halsa_0963 or Halsa_1381

19. Nicotinate D-ribonucleotide:diphosphate phosphoribosyltransferase, EC 2.4.2.11
   H(+) + nicotinate + 5-phosphoribosyl diphosphate <-> diphosphate(3-) + nicotinate beta-D-ribonucleotide  (intracellular)
   Genes: Halsa_1379

20. Nicotinamide amidohydrolase, EC 3.5.1.19
   H2O + nicotinamide <-> NH4(+) + nicotinate  (intracellular)
   Genes: Halsa_1302 or MetaCyc_GHYV_1322_MONOMER

21. maleamate amidohydrolase, EC 3.5.1.107
   H2O + maleamate <-> maleate(2-) + NH4(+)  (intracellular)

22. Maleate cis-trans-isomerase, EC 5.2.1.1
   fumarate(2-) <-> maleate(2-)  (intracellular)

23. glycerone phosphate:iminosuccinate alkyltransferase (cyclizing), EC 2.5.1.72
   Iminoaspartate + glycerone phosphate <-> 2 H2O + quinolinate(2-) + phosphate  (intracellular)
   Genes: Halsa_0360 or MetaCyc_GHYV_369_MONOMER or MetaCyc_GHYV_372_MONOMER

24. N-formylmaleamic acid amidohydrolase, EC 3.5.1.106
   H2O + N-formylmaleamate <-> H(+) + formate + maleamate  (intracellular)